638 (emmaatlls/git_repository_emma): Fatty acid synthesis
Organism: an organism or community that the file does not name
9 reactions and 2 genes.
The model file names no subsystems; reactions are grouped by the subsystem or pathway that their identifiers have in BiGG, VMH, KEGG or MetaCyc, so a group may be only a fragment of its pathway.

1. B-ketoacyl synthetase (Iso-C14:0) (KAS1), EC 2.3.1.41
   14 H+ + Isobutyryl-CoA + 5 Malonyl CoA + 10 NADPH -> 5 CO2 + 6 CoA + Fatty acid (Iso-C14:0) + 4 H2O + 10 NADP+  (cytosol)
   Genes: PIEJJB_00709 and PIEJJB_02104

2. B-ketoacyl synthetase (Iso-C17:0) (KAS11), EC 2.3.1.41
   17 H+ + Isovaleryl-CoA + 6 Malonyl CoA + 12 NADPH -> 6 CO2 + 7 CoA + Fatty acid (Iso-C17:0) + 5 H2O + 12 NADP+  (cytosol)
   Genes: PIEJJB_00709 and PIEJJB_02104

3. B-ketoacyl synthetase (Anteiso-C17:0) (KAS12), EC 2.3.1.41
   2-Methylbutanoyl-CoA + 17 H+ + 6 Malonyl CoA + 12 NADPH -> 6 CO2 + 7 CoA + Fatty acid (Anteiso-C17:0) + 5 H2O + 12 NADP+  (cytosol)
   Genes: PIEJJB_00709 and PIEJJB_02104

4. B-ketoacyl synthetase (octadecanoate) (KAS13), EC 2.3.1.41
   Acetyl-CoA + 23 H+ + 8 Malonyl CoA + 16 NADPH -> 8 CO2 + 9 CoA + 7 H2O + 16 NADP+ + Octadecanoate (n-C18:0)  (cytosol)
   Genes: PIEJJB_00709 and PIEJJB_02104

5. B-ketoacyl synthetase (n-C18:1) (KAS17)
   Acetyl-CoA + 22 H+ + 8 Malonyl CoA + 15 NADPH -> 8 CO2 + 9 CoA + 7 H2O + 15 NADP+ + Octadecenoate (n-C18:1)  (cytosol)
   Genes: PIEJJB_00709 and PIEJJB_02104

6. B-ketoacyl synthetase (Iso-C15:0) (KAS3), EC 2.3.1.41
   14 H+ + Isovaleryl-CoA + 5 Malonyl CoA + 10 NADPH -> 5 CO2 + 6 CoA + Fatty acid (Iso-C15:0) + 4 H2O + 10 NADP+  (cytosol)
   Genes: PIEJJB_00709 and PIEJJB_02104

7. B-ketoacyl synthetase (Anteiso-C15:0) (KAS4), EC 2.3.1.41
   2-Methylbutanoyl-CoA + 14 H+ + 5 Malonyl CoA + 10 NADPH -> 5 CO2 + 6 CoA + Fatty acid (Anteiso-C15:0) + 4 H2O + 10 NADP+  (cytosol)
   Genes: PIEJJB_00709 and PIEJJB_02104

8. B-ketoacyl synthetase (Iso-C16:0) (KAS6), EC 2.3.1.41
   17 H+ + Isobutyryl-CoA + 6 Malonyl CoA + 12 NADPH -> 6 CO2 + 7 CoA + Fatty acid (iso-C16:0) + 5 H2O + 12 NADP+  (cytosol)
   Genes: PIEJJB_00709 and PIEJJB_02104

9. B-ketoacyl synthetase (n-C16:1) (KAS7)
   Acetyl-CoA + 19 H+ + 7 Malonyl CoA + 13 NADPH -> 7 CO2 + 8 CoA + 6 H2O + Hexadecenoate (n-C16:1) + 13 NADP+  (cytosol)
   Genes: PIEJJB_00709 and PIEJJB_02104

Genes: PIEJJB_00709, PIEJJB_02104